A KEGG organism pathway
Organism: Dyella sp. M7H15-1 (Prokaryotes > Bacteria > other Gammaproteobacteria > Dyella)
Projected from a reference pathway through KEGG orthologs, so not all of it need apply to this organism.

[Reactions]
* L-Aspartate => 4-Phospho-L-aspartate. ATP + L-Aspartate <=> ADP + 4-Phospho-L-aspartate (R00480, EC 2.7.2.4). Catalysed by bifunctional diaminopimelate decarboxylase / aspartate kinase: EO087_15585.
* Sulfate => Adenylyl sulfate. ATP + Sulfate <=> Diphosphate + Adenylyl sulfate (R00529, EC 2.7.7.4). Catalysed by bifunctional enzyme CysN/CysC: cysC (EO087_08710); sulfate adenylyltransferase subunit 2: cysD (EO087_08715).
* Pyruvate + L-Aspartate 4-semialdehyde => (2S,4S)-4-Hydroxy-2,3,4,5-tetrahydrodipicolinate. L-Aspartate 4-semialdehyde + Pyruvate <=> (2S,4S)-4-Hydroxy-2,3,4,5-tetrahydrodipicolinate + H2O (R10147, EC 4.3.3.7). Catalysed by 4-hydroxy-tetrahydrodipicolinate synthase: EO087_02300.
* (2S,4S)-4-Hydroxy-2,3,4,5-tetrahydrodipicolinate => 2,3,4,5-Tetrahydrodipicolinate. 2,3,4,5-Tetrahydrodipicolinate + NAD+ + H2O <=> (2S,4S)-4-Hydroxy-2,3,4,5-tetrahydrodipicolinate + NADH + H+ (R04198, EC 1.17.1.8). Catalysed by 4-hydroxy-tetrahydrodipicolinate reductase: EO087_04465.
* (2S,4S)-4-Hydroxy-2,3,4,5-tetrahydrodipicolinate => 2,3,4,5-Tetrahydrodipicolinate. 2,3,4,5-Tetrahydrodipicolinate + NADP+ + H2O <=> (2S,4S)-4-Hydroxy-2,3,4,5-tetrahydrodipicolinate + NADPH + H+ (R04199, EC 1.17.1.8). Catalysed by 4-hydroxy-tetrahydrodipicolinate reductase: EO087_04465.

[Other genes on the map]
* EO087_05265: aspartate-semialdehyde dehydrogenase [K00133; EC 1.2.1.11]

The pathway described above: Monobactam biosynthesis - Dyella sp. M7H15-1
KEGG pathway dye00261
Class: Metabolism > Biosynthesis of other secondary metabolites
